Cardiolipin Biosynthesis CL(a-13:0/i-12:0/i-22:0/a-15:0)[rac] (SMP0553613, PW584985)

Organism: Bos taurus
Category: Metabolite Pathway / Metabolic
Propagated by homology from SMP0375771

Summary
Cardiolipin (CL) is an important component of the inner mitochondrial membrane where it constitutes about 20% of the total lipid composition. It is essential for the optimal function of numerous enzymes that are involved in mitochondrial energy metabolism (Wikipedia). Cardiolipin biosynthesis occurs mainly in the mitochondria, but there also exists an alternative synthesis route for CDP-diacylglycerol that takes place in the endoplasmic reticulum. This second route may supplement this pathway. All membrane-localized enzymes are coloured dark green in the image. First, dihydroxyacetone phosphate (or glycerone phosphate) from glycolysis is used by the cytosolic enzyme glycerol-3-phosphate dehydrogenase [NAD(+)] to synthesize sn-glycerol 3-phosphate. Second, the mitochondrial outer membrane enzyme glycerol-3-phosphate acyltransferase esterifies an acyl-group to the sn-1 position of sn-glycerol 3-phosphate to form 1-acyl-sn-glycerol 3-phosphate (lysophosphatidic acid or LPA). Third, the enzyme 1-acyl-sn-glycerol-3-phosphate acyltransferase converts LPA into phosphatidic acid (PA or 1,2-diacyl-sn-glycerol 3-phosphate) by esterifying an acyl-group to the sn-2 position of the glycerol backbone. PA is then transferred to the inner mitochondrial membrane to continue cardiolipin synthesis. Fourth, magnesium-dependent phosphatidate cytidylyltransferase catalyzes the conversion of PA into CDP-diacylglycerol. Fifth, CDP-diacylglycerol--glycerol-3-phosphate 3-phosphatidyltransferase synthesizes phosphatidylglycerophosphate (PGP). Sixth, phosphatidylglycerophosphatase and protein-tyrosine phosphatase dephosphorylates PGP to form phosphatidylglycerol (PG). Last, cardiolipin synthase catalyzes the synthesis of cardiolipin by transferring a phosphatidyl group from a second CDP-diacylglycerol to PG. It requires a divalent metal cation cofactor.

Reactions among these elements
1. Dihydroxyacetone phosphate + NADH => Glycerol 3-phosphate + NAD; catalyst: Glycerol-3-phosphate dehydrogenase [NAD(+)], cytoplasmic (GPD1)
2. Anteisotridecanoyl-CoA + Glycerol 3-phosphate => Coenzyme A + LysoPA(a-13:0/0:0); catalyst: Glycerol-3-phosphate acyltransferase
3. LysoPA(a-13:0/0:0) + Isododecanoyl-CoA => PA(a-13:0/i-12:0) + Coenzyme A; catalyst: 1-Acyl-sn-glycerol-3-phosphate acyltransferase epsilon
4. Cytidine triphosphate + PA(a-13:0/i-12:0) => Pyrophosphate + CDP-DG(a-13:0/i-12:0); catalyst: Phosphatidate cytidylyltransferase 2
5. CDP-DG(a-13:0/i-12:0) + Glycerol 3-phosphate => PGP(a-13:0/i-12:0) + Cytidine monophosphate; catalyst: CDP-diacylglycerol--glycerol-3-phosphate 3-phosphatidyltransferase, mitochondrial

Proteins
Glycerol-3-phosphate dehydrogenase [NAD(+)], cytoplasmic (GPD1, Q5EA88); Glycerol-3-phosphate dehydrogenase [NAD(+)], cytoplasmic (GPD1, Q2HJE6); Phosphatidate cytidylyltransferase 2 (CDS2, A0JNC1); CDP-diacylglycerol--glycerol-3-phosphate 3-phosphatidyltransferase, mitochondrial (PGS1, Q2KJ28); Glycerol-3-phosphate acyltransferase; 1-Acyl-sn-glycerol-3-phosphate acyltransferase epsilon; Phosphatidylglycerophosphatase and protein-tyrosine phosphatase 1; Cardiolipin synthase

Genes in the diagram
GPAM, AGPAT4, PTPMT1, CRLS1

Metabolites
Anteisotridecanoyl-CoA; CDP-DG(a-13:0/i-12:0); CDP-DG(i-22:0/a-15:0); Coenzyme A; Cytidine monophosphate; Cytidine triphosphate; Dihydroxyacetone phosphate; Glycerol 3-phosphate; Hydrogen Ion; Isododecanoyl-CoA; LysoPA(a-13:0/0:0); NAD; NADH; PA(a-13:0/i-12:0); PG(16:0/16:0); PGP(a-13:0/i-12:0); Phosphate; Pyrophosphate; Water

References
PMID 16305752, PMID 16276094, PMID 19393038